Glycolysis/gluconeogenesis in Staphylococcus aureus A10102
Subsystem of AGORA2 Staphylococcus aureus A10102, a genome-scale metabolic model of Staphylococcus aureus A10102, version 2.01. It holds 33 reactions and 33 genes.

1. 6-phospho-beta-glucosidase (6PHBG), EC 3.2.1.86
   H2O + Salicin 6-phosphate → 2-(Hydroxymethyl)phenol + D-Glucose 6-phosphate  (cytosol)
   Genes: SAQG_RS06185

2. alpha-D-Glucose 6-phosphate ketol-isomerase (G6PI), EC 5.3.1.9
   D-Glucose 6-phosphate ⇌ beta-D-glucose 6-phosphate  (cytosol)
   Genes: SAQG_RS09490

3. beta-D-Glucose 6-phosphate ketol-isomerase (G6PI3), EC 5.3.1.9
   beta-D-glucose 6-phosphate ⇌ D-Fructose 6-phosphate  (cytosol)
   Genes: SAQG_RS09490

4. Phosphofructokinase (PFK), EC 2.7.1.11
   ATP + D-Fructose 6-phosphate → ADP + D-Fructose 1,6-bisphosphate + H+  (cytosol)
   Genes: 553601.3.1371_22.peg

5. Fructose-Bisphosphate Aldolase (FBA), EC 4.1.2.13
   D-Fructose 1,6-bisphosphate ⇌ Dihydroxyacetone phosphate + Glyceraldehyde 3-phosphate  (cytosol)
   Genes: 553601.3.2418_5.peg or 553601.3.756_4.peg

6. Triose-Phosphate Isomerase (TPI), EC 5.3.1.1
   Dihydroxyacetone phosphate ⇌ Glyceraldehyde 3-phosphate  (cytosol)
   Genes: 553601.3.364_45.peg

7. Glyceraldehyde-3-Phosphate Dehydrogenase (GAPD), EC 1.2.1.12, 1.2.1.59
   Glyceraldehyde 3-phosphate + NAD+ + phosphate ⇌ 3-Phospho-D-glyceroyl phosphate + H+ + NADH  (cytosol)

8. Acylphosphatase (ACYP), EC 3.6.1.7
   3-Phospho-D-glyceroyl phosphate + H2O → 3-Phospho-D-glycerate + H+ + phosphate  (cytosol)
   Genes: SAQG_RS12615

9. Phosphoglycerate Kinase (PGK), EC 2.7.2.3
   3-Phospho-D-glycerate + ATP ⇌ 3-Phospho-D-glyceroyl phosphate + ADP  (cytosol)
   Genes: 553601.3.363_30.peg

10. D-Glyceraldehyde-3-phosphate:NADP+ oxidoreductase(phosphorylating) (GAPD_NADP), EC 1.2.1.13, 1.2.1.59
   Glyceraldehyde 3-phosphate + NADP+ + phosphate ⇌ 3-Phospho-D-glyceroyl phosphate + H+ + NADPH  (cytosol)
   Genes: 553601.3.1360_15.peg or 553601.3.1610_12.peg

11. Phosphoglycerate Mutase (PGM), EC 5.4.2.1, 5.4.2.11, 5.4.2.12
   D-Glycerate 2-phosphate ⇌ 3-Phospho-D-glycerate  (cytosol)
   Genes: 553601.3.1913_33.peg or 553601.3.365_34.peg

12. Fructose-Bisphosphatase (FBP), EC 3.1.3.11
   D-Fructose 1,6-bisphosphate + H2O → D-Fructose 6-phosphate + phosphate  (cytosol)
   Genes: 553601.3.662_9.peg

13. Glucose-6-Phosphate Isomerase (PGI), EC 5.3.1.9
   D-Glucose 6-phosphate ⇌ D-Fructose 6-phosphate  (cytosol)
   Genes: 553601.3.814_27.peg

14. Phosphoglucomutase (PGMT), EC 5.4.2.2, 5.4.2.5, 5.4.2.8
   D-Glucose 1-phosphate ⇌ D-Glucose 6-phosphate  (cytosol)

15. Salicin 6 phosphate glucohydrolase (6PHBG2), EC 3.2.1.86
   H2O + Salicin 6-phosphate → 2-(Hydroxymethyl)phenol + beta-D-glucose 6-phosphate  (cytosol)
   Genes: SAQG_RS06185

16. Arbutin 6-phosphate glucohydrolase (AB6PGH), EC 3.2.1.86
   Arbutin 6-phosphate + H2O → D-Glucose 6-phosphate + Hydroquinone  (cytosol)
   Genes: SAQG_RS06185

17. Arbutin 6-phosphate glucohydrolase (AB6PGH2), EC 3.2.1.86
   Arbutin 6-phosphate + H2O → beta-D-glucose 6-phosphate + Hydroquinone  (cytosol)
   Genes: SAQG_RS06185

18. alcohol dehydrogenase (ethanol) (ALCD2x), EC 1.1.1.1, 1.1.1.71
   Ethanol + NAD+ ⇌ Acetaldehyde + H+ + NADH  (cytosol)
   Genes: SAQG_RS15905 or SAQG_RS05605

19. Aldehyde Dehydrogenase (Acetaldehyde, NAD) (ALDD2x), EC 1.2.1.3, 1.2.1.5
   Acetaldehyde + H2O + NAD+ → Acetate + 2 H+ + NADH  (cytosol)
   Genes: SAQG_RS17180 or SAQG_RS13340

20. Acetyl Coenzyme A Synthetase (ACS), EC 6.2.1.1
   Acetate + ATP + CoA → Acetyl-CoA + AMP + Diphosphate  (cytosol)
   Genes: SAQG_RS12345

21. pyruvate dehydrogenase (dihydrolipoamide) reversible (PDHbr), EC 2.3.1.12
   S-Acetyldihydrolipoamide + CoA ⇌ Acetyl-CoA + dihydrolipoamide  (cytosol)
   Genes: SAQG_RS15365

22. pyruvate dehydrogenase (dihydrolipoamide dehydrogenase) (PDHc), EC 1.8.1.4
   dihydrolipoamide + NAD+ → H+ + lipoamide + NADH  (cytosol)
   Genes: SAQG_RS16930 or SAQG_RS15370 or SAQG_RS15850

23. Thiamin diphosphate carboxylase (THMPPC)
   Acetaldehyde + Thiamine diphosphate ⇌ Hydroxy ethyl Thiamin diphosphate  (cytosol)
   Genes: SAQG_RS05800

24. aldehyde dehydrogenase D glyceraldehyde NAD (ALDD8x)
   D-Glyceraldehyde + H2O + NAD+ → D-glycerate + 2 H+ + NADH  (cytosol)
   Genes: SAQG_RS13340 or SAQG_RS17180

25. 6-phospho-beta-glucosidase (BGLA1), EC 3.2.1.86
   6-Phospho-beta-D-glucosyl-(1,4)-D-glucose + H2O → D-Glucose 6-phosphate + D-glucose  (cytosol)
   Genes: SAQG_RS06185

26. aldose 1-epimerase (glucose), reversible (GALM1r), EC 5.1.3.3
   beta D-glucose ⇌ D-glucose  (cytosol)
   Genes: SAQG_RS08280

27. Hexokinase (D-Glucose:ATP) (HEX1), EC 2.7.1.1, 2.7.1.2
   ATP + D-glucose → ADP + D-Glucose 6-phosphate + H+  (cytosol)
   Genes: SAQG_RS13640

28. Enolase (ENO), EC 4.2.1.11
   D-Glycerate 2-phosphate ⇌ H2O + Phosphoenolpyruvate  (cytosol)
   Genes: 553601.3.366_3.peg

29. Pyruvate Kinase (PYK), EC 2.7.1.40
   ADP + H+ + Phosphoenolpyruvate → ATP + Pyruvate  (cytosol)
   Genes: 553601.3.1370_36.peg

30. L-Lactate Dehydrogenase (LDH_L), EC 1.1.1.27
   L-lactate + NAD+ ⇌ H+ + NADH + Pyruvate  (cytosol)
   Genes: SAQG_RS09170 or SAQG_RS06060

31. fructose-1-phosphate kinase (FRUK), EC 2.7.1.56
   ATP + D-Fructose 1-phosphate → ADP + D-Fructose 1,6-bisphosphate + H+  (cytosol)
   Genes: SAQG_RS06910 and SAQG_RS07550

32. ATPD-glucose 6-phosphotransferase (HEXb), EC 2.7.1.1
   ATP + beta D-glucose → ADP + beta-D-glucose 6-phosphate + H+  (cytosol)
   Genes: SAQG_RS13640

33. Phosphofructokinase (PFK_2), EC 2.7.1.11
   ATP + D-Tagatose 6-phosphate → ADP + H+ + D-Tagatose 1,6-biphosphate  (cytosol)
   Genes: (SAQG_RS06910 and SAQG_RS07550) or SAQG_RS12170